Pathway: Alanine, aspartate and glutamate metabolism - Acidovorax carolinensis P4
KEGG pathway acip00250
Organism: Acidovorax carolinensis P4 (Prokaryotes > Bacteria > Betaproteobacteria > Acidovorax)
Genes are placed on KEGG's reference pathway by orthology. The organism may not use every step.
Only part of this genome's gene assignments is listed here.
Class: Metabolism > Amino acid metabolism

## Reactions
* Succinate semialdehyde => Succinate. Succinate semialdehyde + NAD+ + H2O <=> Succinate + NADH + H+ (R00713, EC 1.2.1.16). Catalysed by succinate-semialdehyde dehydrogenase / glutarate-semialdehyde dehydrogenase: CBP36_00910, gabD (CBP36_10460).
* Succinate semialdehyde => Succinate. Succinate semialdehyde + NADP+ + H2O <=> Succinate + NADPH + H+ (R00714, EC 1.2.1.16, 1.2.1.79). Catalysed by succinate-semialdehyde dehydrogenase / glutarate-semialdehyde dehydrogenase: CBP36_00910, gabD.
* L-Glutamate <=> Ammonia + 2-Oxoglutarate. L-Glutamate + NAD+ + H2O <=> 2-Oxoglutarate + Ammonia + NADH + H+ (R00243, EC 1.4.1.3). Catalysed by glutamate dehydrogenase (NAD(P)+): CBP36_00775.
* L-Glutamate <=> Ammonia + 2-Oxoglutarate. L-Glutamate + NADP+ + H2O <=> 2-Oxoglutarate + Ammonia + NADPH + H+ (R00248, EC 1.4.1.13, 1.4.1.3, 1.4.1.4). Catalysed by glutamate dehydrogenase (NAD(P)+): CBP36_00775; glutamate dehydrogenase (NADP+): CBP36_13785; glutamate synthase (NADPH) large chain: CBP36_15755; glutamate synthase (NADPH) small chain: gltD (CBP36_15750).
* L-Glutamine + 2-Oxoglutarate => L-Glutamate. 2 L-Glutamate + NADP+ <=> L-Glutamine + 2-Oxoglutarate + NADPH + H+ (R00114, EC 1.4.1.13). Catalysed by glutamate synthase (NADPH) large chain: CBP36_15755; glutamate synthase (NADPH) small chain: gltD.
* L-Glutamate => L-Glutamine. ATP + L-Glutamate + Ammonia <=> ADP + Orthophosphate + L-Glutamine (R00253, EC 6.3.1.2). Catalysed by glutamine synthetase: CBP36_13180.
* L-Glutamine => Ammonia + L-Glutamate. L-Glutamine + H2O <=> L-Glutamate + Ammonia (R00256, EC 6.3.5.5). Catalysed by carbamoyl-phosphate synthase large subunit: carB (CBP36_12935); carbamoyl-phosphate synthase small subunit: CBP36_12940.
* L-Glutamine => Carbamoyl phosphate. 2 ATP + L-Glutamine + HCO3- + H2O <=> 2 ADP + Orthophosphate + L-Glutamate + Carbamoyl phosphate (R00575, EC 6.3.5.5). Catalysed by carbamoyl-phosphate synthase large subunit: carB; carbamoyl-phosphate synthase small subunit: CBP36_12940.
* (S)-1-Pyrroline-5-carboxylate <=> L-Glutamate. (S)-1-Pyrroline-5-carboxylate + NAD+ + 2 H2O <=> L-Glutamate + NADH + H+ (R00707, EC 1.2.1.88). Catalysed by RHH-type transcriptional regulator, proline utilization regulon repressor / proline dehydrogenase / delta 1-pyrroline-5-carboxylate dehydrogenase: putA (CBP36_11135).
* (S)-1-Pyrroline-5-carboxylate <=> L-Glutamate. (S)-1-Pyrroline-5-carboxylate + NADP+ + 2 H2O <=> L-Glutamate + NADPH + H+ (R00708, EC 1.2.1.88). Catalysed by RHH-type transcriptional regulator, proline utilization regulon repressor / proline dehydrogenase / delta 1-pyrroline-5-carboxylate dehydrogenase: putA.
* L-Alanine <=> Pyruvate. L-Alanine + 2-Oxoglutarate <=> Pyruvate + L-Glutamate (R00258, EC 2.6.1.2). Catalysed by alanine-synthesizing transaminase: CBP36_14140.
* L-Asparagine => L-Aspartate. L-Asparagine + H2O <=> L-Aspartate + Ammonia (R00485, EC 3.5.1.1). Catalysed by L-asparaginase: CBP36_09075.
* L-Aspartate <=> L-Asparagine. ATP + L-Aspartate + L-Glutamine + H2O <=> AMP + Diphosphate + L-Asparagine + L-Glutamate (R00578, EC 6.3.5.4). Catalysed by asparagine synthase (glutamine-hydrolysing): CBP36_17510.
* L-Aspartate => N-(L-Arginino)succinate. ATP + L-Citrulline + L-Aspartate <=> AMP + Diphosphate + N-(L-Arginino)succinate (R01954, EC 6.3.4.5). Catalysed by argininosuccinate synthase: CBP36_12285.
* N-(L-Arginino)succinate => Fumarate. N-(L-Arginino)succinate <=> Fumarate + L-Arginine (R01086, EC 4.3.2.1). Catalysed by argininosuccinate lyase: CBP36_14510.
